Mannan Metabolism in Oribacterium sinus F0268
Subsystem of EMBL GEMs Oribacterium sinus F0268, a genome-scale metabolic model of Oribacterium sinus F0268. It holds 3 reactions and 1 gene.
The model file names no subsystems; reactions are grouped by the subsystem or pathway that their identifiers have in BiGG, VMH, KEGG or MetaCyc, so a group may be only a fragment of its pathway.

1. Mannase
   H2O + Mannotetraose => D-Mannose + Mannotriose (beta-1,4)  (cytosol)
   Genes: WP_007157131.1

2. Mannase
   H2O + Mannotriose (beta-1,4) => D-Mannose + Mannobiose (beta-1,4)  (cytosol)
   Genes: WP_007157131.1

3. Mannase
   H2O + Mannobiose (beta-1,4) => 2 D-Mannose  (cytosol)
   Genes: WP_007157131.1